4-hydroxymandelate degradation in an organism or community that the file does not name
Subsystem of SGB_006 (petemeng/metagenomics-best-practices), a genome-scale metabolic model of an organism or community that the file does not name. It holds 4 reactions and 6 genes.

1. 4-hydroxybenzaldehyde:NAD+ oxidoreductase, EC 1.2.1.28
   H2O + NAD + p-Hydroxybenzaldehyde <=> 2 H+ + NADH + 4-Hydroxybenzoate  (cytosol)
   Genes: SGB_006__k141_28413_9

2. 4-Hydroxybenzaldehyde:NADP+ oxidoreductase, EC 1.2.1.96
   H2O + NADP + p-Hydroxybenzaldehyde <=> 2 H+ + NADPH + 4-Hydroxybenzoate  (cytosol)
   Genes: SGB_006__k141_14579_1 or SGB_006__k141_28413_9 or SGB_006__k141_37182_3 or SGB_006__k141_39141_5 or SGB_006__k141_42288_2 or SGB_006__k141_51712_3

3. 3-hydroxybenzaldehyde:NAD+ oxidoreductase, EC 1.2.1.28
   H2O + NAD + 3-Hydroxybenzaldehyde <=> 2 H+ + NADH + 3-Hydroxybenzoate  (cytosol)
   Genes: SGB_006__k141_28413_9

4. G6PDH1, EC 1.2.1.67
   NAD + D-glucose-6-phosphate => H+ + NADH + 6-phospho-D-glucono-1-5-lactone  (cytosol)